Pathway: Carbon metabolism - Corallococcus macrosporus HW-1
KEGG pathway mfu01200
Organism: Corallococcus macrosporus HW-1 (Prokaryotes > Bacteria > Myxococcota > Corallococcus)
Derived from the reference map by orthology, which does not show that the pathway is active here.
Class: Pathway map

Carbon metabolism is the most basic aspect of life. This map presents an overall view of central carbon metabolism, where the number of carbons is shown for each compound denoted by a circle, excluding a cofactor (CoA, CoM, THF, or THMPT) that is replaced by an asterisk. The map contains carbon utilization pathways of glycolysis (map00010), pentose phosphate pathway (map00030), and citrate cycle (map00020), and six known carbon fixation pathways (map00710 and map00720) as well as some pathways of methane metabolism (map00680). The six carbon fixation pathways are: (1) reductive pentose phosphate cycle (Calvin cycle) in plants and cyanobacteria that perform oxygenic photosynthesis, (2) reductive citrate cycle in photosynthetic green sulfur bacteria and some chemolithoautotrophs, (3) 3-hydroxypropionate bi-cycle in photosynthetic green nonsulfur bacteria, two variants of 4-hydroxybutyrate pathways in Crenarchaeota called (4) hydroxypropionate-hydroxybutyrate cycle and (5) dicarboxylate-hydroxybutyrate cycle, and (6) reductive acetyl-CoA pathway in methanogenic bacteria.

Pentose phosphate pathway (Pentose phosphate cycle) (module M00004, complete in this genome)
(1) beta-D-Glucose 6-phosphate => D-Glucono-1,5-lactone 6-phosphate. beta-D-Glucose 6-phosphate + NADP+ <=> D-Glucono-1,5-lactone 6-phosphate + NADPH + H+ (R02736, EC 1.1.1.363, 1.1.1.49). Catalysed by glucose-6-phosphate 1-dehydrogenase: LILAB_03910. Alternatively: beta-D-Glucose 6-phosphate + NAD+ <=> D-Glucono-1,5-lactone 6-phosphate + NADH + H+ (R10907, EC 1.1.1.363). Catalysed by glucose-6-phosphate 1-dehydrogenase: LILAB_03910.
(2) D-Glucono-1,5-lactone 6-phosphate => 6-Phospho-D-gluconate. D-Glucono-1,5-lactone 6-phosphate + H2O <=> 6-Phospho-D-gluconate (R02035, EC 3.1.1.31). Catalysed by 6-phosphogluconolactonase: LILAB_03915.
(3) 6-Phospho-D-gluconate => D-Ribulose 5-phosphate. 6-Phospho-D-gluconate + NADP+ <=> D-Ribulose 5-phosphate + CO2 + NADPH + H+ (R01528, EC 1.1.1.44). Catalysed by 6-phosphogluconate dehydrogenase: LILAB_03920. Alternatively: 6-Phospho-D-gluconate + NAD+ <=> D-Ribulose 5-phosphate + CO2 + NADH + H+ (R10221, EC 1.1.1.343). Catalysed by 6-phosphogluconate dehydrogenase: LILAB_03920.
(4) D-Ribulose 5-phosphate <=> D-Xylulose 5-phosphate (R01529, EC 5.1.3.1). Catalysed by ribulose-phosphate 3-epimerase: LILAB_14970.
(5) From the product of step 3: D-Ribulose 5-phosphate <=> D-Ribose 5-phosphate. D-Ribose 5-phosphate <=> D-Ribulose 5-phosphate (R01056, EC 5.3.1.6). Catalysed by ribose 5-phosphate isomerase A: LILAB_34950; ribose 5-phosphate isomerase B: LILAB_31785.
(6) D-Ribose 5-phosphate + D-Xylulose 5-phosphate <=> Sedoheptulose 7-phosphate + D-Glyceraldehyde 3-phosphate. Sedoheptulose 7-phosphate + D-Glyceraldehyde 3-phosphate <=> D-Ribose 5-phosphate + D-Xylulose 5-phosphate (R01641, EC 2.2.1.1). Catalysed by transketolase: LILAB_09625.
(7) Sedoheptulose 7-phosphate + D-Glyceraldehyde 3-phosphate <=> D-Erythrose 4-phosphate + D-Fructose 6-phosphate (R08575, EC 2.2.1.2). Catalysed by transaldolase: LILAB_16660.
(8) D-Erythrose 4-phosphate + D-Xylulose 5-phosphate <=> D-Fructose 6-phosphate + D-Glyceraldehyde 3-phosphate. D-Fructose 6-phosphate + D-Glyceraldehyde 3-phosphate <=> D-Erythrose 4-phosphate + D-Xylulose 5-phosphate (R01067, EC 2.2.1.1). Catalysed by transketolase: LILAB_09625.
(9) D-Fructose 6-phosphate <=> alpha-D-Glucose 6-phosphate. alpha-D-Glucose 6-phosphate <=> D-Fructose 6-phosphate (R13199, EC 5.3.1.9). Catalysed by glucose-6-phosphate isomerase: pgi (LILAB_11940).
(10) alpha-D-Glucose 6-phosphate <=> beta-D-Glucose 6-phosphate (R02739, EC 5.3.1.9). Catalysed by glucose-6-phosphate isomerase: pgi.

Glycolysis (Embden-Meyerhof pathway), glucose => pyruvate (module M00001, complete in this genome)
(1) alpha-D-Glucose => alpha-D-Glucose 6-phosphate. ATP + alpha-D-Glucose <=> ADP + alpha-D-Glucose 6-phosphate (R01786, EC 2.7.1.2). Catalysed by glucokinase: LILAB_03490, LILAB_14035.
(2) alpha-D-Glucose 6-phosphate <=> D-Fructose 6-phosphate. Reaction R13199 (pgi), as in step 9 of module M00004.
(3) D-Fructose 6-phosphate => D-Fructose 1,6-bisphosphate. ATP + D-Fructose 6-phosphate <=> ADP + D-Fructose 1,6-bisphosphate (R00756, EC 2.7.1.11). Catalysed by 6-phosphofructokinase 2: LILAB_19560; ATP-dependent phosphofructokinase / diphosphate-dependent phosphofructokinase: LILAB_14605, LILAB_28205.
(4) D-Fructose 1,6-bisphosphate <=> Glycerone phosphate + D-Glyceraldehyde 3-phosphate (R01068, EC 4.1.2.13). Catalysed by fructose-bisphosphate aldolase, class I: LILAB_26890.
(5) Glycerone phosphate <=> D-Glyceraldehyde 3-phosphate. D-Glyceraldehyde 3-phosphate <=> Glycerone phosphate (R01015, EC 5.3.1.1). Catalysed by triosephosphate isomerase (TIM): LILAB_21790.
(6) D-Glyceraldehyde 3-phosphate <=> 3-Phospho-D-glyceroyl phosphate. D-Glyceraldehyde 3-phosphate + Orthophosphate + NAD+ <=> 3-Phospho-D-glyceroyl phosphate + NADH + H+ (R01061, EC 1.2.1.12). Catalysed by glyceraldehyde 3-phosphate dehydrogenase (phosphorylating): LILAB_21780.
(7) 3-Phospho-D-glyceroyl phosphate <=> 3-Phospho-D-glycerate. ATP + 3-Phospho-D-glycerate <=> ADP + 3-Phospho-D-glyceroyl phosphate (R01512, EC 2.7.2.3). Catalysed by phosphoglycerate kinase: pgk (LILAB_21785).
(8) 3-Phospho-D-glycerate <=> 2-Phospho-D-glycerate. 2-Phospho-D-glycerate <=> 3-Phospho-D-glycerate (R01518, EC 5.4.2.11, 5.4.2.12). Catalysed by 2,3-bisphosphoglycerate-dependent phosphoglycerate mutase: LILAB_35140; 2,3-bisphosphoglycerate-independent phosphoglycerate mutase: LILAB_02545, LILAB_21160; 2,3-bisphosphoglycerate-dependent phosphoglycerate mutase: LILAB_20535.
(9) 2-Phospho-D-glycerate <=> Phosphoenolpyruvate. 2-Phospho-D-glycerate <=> Phosphoenolpyruvate + H2O (R00658, EC 4.2.1.11). Catalysed by enolase 1/2/3: eno (LILAB_30390).
(10) Phosphoenolpyruvate => Pyruvate. ATP + Pyruvate <=> ADP + Phosphoenolpyruvate (R00200, EC 2.7.1.40). Catalysed by pyruvate kinase: LILAB_14960, LILAB_25545.

Citrate cycle (TCA cycle, Krebs cycle) (module M00009, complete in this genome)
(1) Acetyl-CoA + Oxaloacetate <=> Citrate. Citrate + CoA <=> Acetyl-CoA + H2O + Oxaloacetate (R00351, EC 2.3.3.1). Catalysed by citrate synthase: LILAB_06660, LILAB_25565.
(2) Citrate => Isocitrate. Citrate <=> cis-Aconitate + H2O (R01325, EC 4.2.1.3). Catalysed by aconitate hydratase: LILAB_01975. Then: Isocitrate <=> cis-Aconitate + H2O (R01900, EC 4.2.1.3). Catalysed by aconitate hydratase: LILAB_01975. Alternatively: Citrate <=> Isocitrate (R01324, EC 4.2.1.3). Catalysed by aconitate hydratase: LILAB_01975.
(3) Isocitrate => 2-Oxoglutarate. Isocitrate + NADP+ <=> Oxalosuccinate + NADPH + H+ (R01899, EC 1.1.1.42). Catalysed by isocitrate dehydrogenase: LILAB_25670. Then: Oxalosuccinate <=> 2-Oxoglutarate + CO2 (R00268, EC 1.1.1.42). Catalysed by isocitrate dehydrogenase: LILAB_25670. Alternatively: Isocitrate + NADP+ <=> 2-Oxoglutarate + CO2 + NADPH + H+ (R00267, EC 1.1.1.42). Catalysed by isocitrate dehydrogenase: LILAB_25670. Alternatively: Isocitrate + NAD+ <=> 2-Oxoglutarate + CO2 + NADH + H+ (R00709, EC 1.1.1.41). Catalysed by isocitrate dehydrogenase (NAD+): LILAB_14785.
(4) 2-Oxoglutarate + Enzyme N6-(lipoyl)lysine => [Dihydrolipoyllysine-residue succinyltransferase] S-succinyldihydrolipoyllysine. 2-Oxoglutarate + Thiamin diphosphate <=> 3-Carboxy-1-hydroxypropyl-ThPP + CO2 (R00621, EC 1.2.4.2). Catalysed by 2-oxoglutarate dehydrogenase E1 component: LILAB_16125. Then: 3-Carboxy-1-hydroxypropyl-ThPP + Enzyme N6-(lipoyl)lysine <=> [Dihydrolipoyllysine-residue succinyltransferase] S-succinyldihydrolipoyllysine + Thiamin diphosphate (R03316, EC 1.2.4.2). Catalysed by 2-oxoglutarate dehydrogenase E1 component: LILAB_16125. Alternatively: 2-Oxoglutarate + Enzyme N6-(lipoyl)lysine <=> [Dihydrolipoyllysine-residue succinyltransferase] S-succinyldihydrolipoyllysine + CO2 (R01700, EC 1.2.4.2). Catalysed by 2-oxoglutarate dehydrogenase E1 component: LILAB_16125.
(5) [Dihydrolipoyllysine-residue succinyltransferase] S-succinyldihydrolipoyllysine => Succinyl-CoA + Enzyme N6-(dihydrolipoyl)lysine. Succinyl-CoA + Enzyme N6-(dihydrolipoyl)lysine <=> CoA + [Dihydrolipoyllysine-residue succinyltransferase] S-succinyldihydrolipoyllysine (R02570, EC 2.3.1.61). Catalysed by 2-oxoglutarate dehydrogenase E2 component (dihydrolipoamide succinyltransferase): LILAB_16110.
(6) Enzyme N6-(dihydrolipoyl)lysine => Enzyme N6-(lipoyl)lysine. Enzyme N6-(dihydrolipoyl)lysine + NAD+ <=> Enzyme N6-(lipoyl)lysine + NADH + H+ (R07618, EC 1.8.1.4). Catalysed by dihydrolipoyl dehydrogenase: LILAB_29235.
(7) Succinyl-CoA <=> Succinate. ATP + Succinate + CoA <=> ADP + Orthophosphate + Succinyl-CoA (R00405, EC 6.2.1.5). Catalysed by succinyl-CoA synthetase alpha subunit: LILAB_25695; succinyl-CoA synthetase beta subunit: LILAB_25690.
(8) Succinate <=> Fumarate. Quinone + Succinate <=> Hydroquinone + Fumarate (R02164, EC 1.3.5.1). Catalysed by succinate dehydrogenase flavoprotein subunit: sdhA (LILAB_25680); succinate dehydrogenase iron-sulfur subunit: sdhB (LILAB_25685); succinate dehydrogenase cytochrome b subunit: LILAB_03275.
(9) Fumarate <=> (S)-Malate. (S)-Malate <=> Fumarate + H2O (R01082, EC 4.2.1.2). Catalysed by fumarate hydratase, class I: LILAB_23580; fumarate hydratase, class II: fumC (LILAB_14355).
(10) (S)-Malate <=> Oxaloacetate. (S)-Malate + NAD+ <=> Oxaloacetate + NADH + H+ (R00342, EC 1.1.1.37). Catalysed by malate dehydrogenase: LILAB_25675.

Glyoxylate cycle (module M00012, complete in this genome)
(1) Acetyl-CoA + Oxaloacetate <=> Citrate. Reaction R00351 (LILAB_06660, LILAB_25565), as in step 1 of module M00009.
(2) Citrate => cis-Aconitate. Reaction R01325 (LILAB_01975), as in step 2 of module M00009.
(3) cis-Aconitate => Isocitrate. Reaction R01900 (LILAB_01975), as in step 2 of module M00009.
(4) Isocitrate => Glyoxylate. Isocitrate <=> Succinate + Glyoxylate (R00479, EC 4.1.3.1). Catalysed by isocitrate/methylisocitrate lyase: LILAB_14340.
(5) Acetyl-CoA + Glyoxylate <=> (S)-Malate. (S)-Malate + CoA <=> Acetyl-CoA + H2O + Glyoxylate (R00472, EC 2.3.3.9). Catalysed by malate synthase: LILAB_14345.
(6) (S)-Malate <=> Oxaloacetate. Reaction R00342 (LILAB_25675), as in step 10 of module M00009.

Glycine cleavage system (module M00621, complete in this genome)
(1) Glycine + Lipoylprotein <=> [Protein]-S8-aminomethyldihydrolipoyllysine + CO2 (R03425, EC 1.4.4.2). Catalysed by glycine cleavage system P protein (glycine dehydrogenase): LILAB_22960.
(2) [Protein]-S8-aminomethyldihydrolipoyllysine + Tetrahydrofolate <=> Dihydrolipoylprotein + 5,10-Methylenetetrahydrofolate + Ammonia (R04125, EC 2.1.2.10). Catalysed by glycine cleavage system T protein (aminomethyltransferase): gcvT (LILAB_22950).
(3) Dihydrolipoylprotein => Lipoylprotein. Dihydrolipoylprotein + NAD+ <=> Lipoylprotein + NADH + H+ (R03815, EC 1.8.1.4). Catalysed by dihydrolipoyl dehydrogenase: LILAB_29235.
(4) From the substrate of step 2: Glycine + Tetrahydrofolate => Ammonia + 5,10-Methylenetetrahydrofolate. Glycine + Tetrahydrofolate + NAD+ <=> 5,10-Methylenetetrahydrofolate + Ammonia + CO2 + NADH + H+ (R01221, EC 1.4.1.27). Catalysed by glycine cleavage system P protein (glycine dehydrogenase): LILAB_22960; dihydrolipoyl dehydrogenase: LILAB_29235; glycine cleavage system T protein (aminomethyltransferase): gcvT; glycine cleavage system H protein: LILAB_22955.

Serine biosynthesis, glycerate-3P => serine (module M00020, complete in this genome)
(1) 3-Phospho-D-glycerate => 3-Phosphonooxypyruvate. 3-Phospho-D-glycerate + NAD+ <=> 3-Phosphonooxypyruvate + NADH + H+ (R01513, EC 1.1.1.95). Catalysed by D-3-phosphoglycerate dehydrogenase / 2-oxoglutarate reductase: LILAB_14695.
(2) 3-Phosphonooxypyruvate => O-Phospho-L-serine. O-Phospho-L-serine + 2-Oxoglutarate <=> 3-Phosphonooxypyruvate + L-Glutamate (R04173, EC 2.6.1.52). Catalysed by phosphoserine aminotransferase: LILAB_32660.
(3) O-Phospho-L-serine => L-Serine. O-Phospho-L-serine + H2O <=> L-Serine + Orthophosphate (R00582, EC 3.1.3.3). Catalysed by phosphoserine phosphatase: LILAB_03190.

Cysteine biosynthesis, serine => cysteine (module M00021, complete in this genome)
(1) L-Serine => O-Acetyl-L-serine. L-Serine + Acetyl-CoA <=> O-Acetyl-L-serine + CoA (R00586, EC 2.3.1.30). Catalysed by serine O-acetyltransferase: LILAB_00880, LILAB_09080, LILAB_24085.
(2) O-Acetyl-L-serine + Hydrogen sulfide => L-Cysteine. O-Acetyl-L-serine + Hydrogen sulfide <=> L-Cysteine + Acetate (R00897, EC 2.5.1.47). Catalysed by cysteine synthase: LILAB_00885, LILAB_03750, LILAB_29010.

Reductive citrate cycle (Arnon-Buchanan cycle) (module M00173, partly present)
(1) Acetyl-CoA <=> Pyruvate. Reaction R01196 or R10866. No gene is listed for this step.
(2) Pyruvate => Phosphoenolpyruvate. ATP + Pyruvate + H2O <=> AMP + Phosphoenolpyruvate + Orthophosphate (R00199, EC 2.7.9.2). Catalysed by pyruvate, water dikinase: LILAB_12465.
(3) Phosphoenolpyruvate => Oxaloacetate. Orthophosphate + Oxaloacetate <=> H2O + Phosphoenolpyruvate + CO2 (R00345, EC 4.1.1.31). Catalysed by phosphoenolpyruvate carboxylase: LILAB_30860.
Alternative to steps 2-3: Pyruvate => Oxaloacetate. ATP + Pyruvate + HCO3- <=> ADP + Orthophosphate + Oxaloacetate (R00344, EC 6.4.1.1). Catalysed by pyruvate carboxylase: LILAB_27615.
(4) Oxaloacetate <=> (S)-Malate. Reaction R00342 (LILAB_25675), as in step 10 of module M00009.
(5) (S)-Malate <=> Fumarate. Reaction R01082 (LILAB_23580, fumC), as in step 9 of module M00009.
(6) Fumarate <=> Succinate. Reaction R02164 (sdhA, sdhB, LILAB_03275), as in step 8 of module M00009.
(7) Succinate <=> Succinyl-CoA. Reaction R00405 (LILAB_25695, LILAB_25690), as in step 7 of module M00009.
(8) Succinyl-CoA <=> 2-Oxoglutarate. Reaction R01197. No gene is listed for this step.
(9) 2-Oxoglutarate <=> Isocitrate. Reaction R00267 (LILAB_25670), as in step 3 of module M00009.
(10) Isocitrate => cis-Aconitate. Reaction R01900 (LILAB_01975), as in step 2 of module M00009.
(11) cis-Aconitate => Citrate. Reaction R01325 (LILAB_01975), as in step 2 of module M00009.
(12) Citrate => (3S)-Citryl-CoA. Reaction R01322. No gene is listed for this step.
(13) (3S)-Citryl-CoA => Oxaloacetate + Acetyl-CoA. Reaction R00354. No gene is listed for this step.

Photorespiration (module M00532, partly present)
(1) D-Ribulose 1,5-bisphosphate => 2-Phosphoglycolate + 3-Phospho-D-glycerate. Reaction R03140. No gene is listed for this step.
(2) 2-Phosphoglycolate => Glycolate. Reaction R01334. No gene is listed for this step.
(3) Glycolate + Oxygen => Glyoxylate + Hydrogen peroxide. Reaction R00475. No gene is listed for this step.
(4) Hydrogen peroxide => Oxygen. 2 Hydrogen peroxide <=> Oxygen + 2 H2O (R00009, EC 1.11.1.6). Catalysed by catalase: LILAB_15500, LILAB_30035.
(5) From the product of step 3: Glyoxylate + L-Glutamate => 2-Oxoglutarate + Glycine. Glycine + 2-Oxoglutarate <=> Glyoxylate + L-Glutamate (R00372, EC 2.6.1.44). Catalysed by alanine-glyoxylate transaminase / serine-glyoxylate transaminase / serine-pyruvate transaminase: LILAB_07380.
Alternative to step 5: Glyoxylate => Glycine. L-Alanine + Glyoxylate <=> Pyruvate + Glycine (R00369, EC 2.6.1.44). Catalysed by alanine-glyoxylate transaminase / serine-glyoxylate transaminase / serine-pyruvate transaminase: LILAB_07380.
(6) Glycine => L-Serine. 5,10-Methylenetetrahydrofolate + Glycine + H2O <=> Tetrahydrofolate + L-Serine (R00945, EC 2.1.2.1). Catalysed by glycine hydroxymethyltransferase: glyA (LILAB_31780).
(7) L-Serine + Glyoxylate <=> Hydroxypyruvate + Glycine (R00588, EC 2.6.1.45). Catalysed by alanine-glyoxylate transaminase / serine-glyoxylate transaminase / serine-pyruvate transaminase: LILAB_07380.
(8) Hydroxypyruvate => D-Glycerate. Reaction R01388 or R01392. No gene is listed for this step.
(9) D-Glycerate => 3-Phospho-D-glycerate. Reaction R01514. No gene is listed for this step.
(10) From the product of step 7: Glycine => Ammonia. Reaction R01221 (LILAB_22960, LILAB_29235, gcvT, LILAB_22955), as in step 4 of module M00621.

Further reactions
Acetyl-CoA => Malonyl-CoA. ATP + Acetyl-CoA + HCO3- <=> ADP + Orthophosphate + Malonyl-CoA (R00742, EC 6.4.1.2). Catalysed by acetyl-CoA carboxylase, biotin carboxylase subunit: LILAB_03060, LILAB_35440, LILAB_36325; acetyl-CoA carboxylase carboxyl transferase subunit alpha: LILAB_28310; acetyl-CoA carboxylase carboxyl transferase subunit beta: LILAB_21220; acetyl-CoA carboxylase biotin carboxyl carrier protein: LILAB_35435, LILAB_36330.
3-Hydroxypropionyl-CoA => Propenoyl-CoA. 3-Hydroxypropionyl-CoA <=> Propenoyl-CoA + H2O (R03045, EC 4.2.1.17). Catalysed by 3-hydroxyacyl-CoA dehydrogenase / enoyl-CoA hydratase / 3-hydroxybutyryl-CoA epimerase: LILAB_11490, fadJ (LILAB_34685).
Propenoyl-CoA => Propanoyl-CoA. Propanoyl-CoA + NADP+ <=> Propenoyl-CoA + NADPH + H+ (R00919, EC 1.3.1.84). Catalysed by acryloyl-coenzyme A reductase: LILAB_29490.
Propanoyl-CoA => (S)-Methylmalonyl-CoA. ATP + Propanoyl-CoA + HCO3- <=> ADP + Orthophosphate + (S)-Methylmalonyl-CoA (R01859, EC 6.4.1.3). Catalysed by propionyl-CoA carboxylase beta subunit: LILAB_03050.
(R)-Methylmalonyl-CoA <=> Succinyl-CoA (R00833, EC 5.4.99.2). Catalysed by methylmalonyl-CoA mutase: LILAB_19025, LILAB_19030.
Crotonoyl-CoA <=> (S)-3-Hydroxybutanoyl-CoA. (S)-3-Hydroxybutanoyl-CoA <=> Crotonoyl-CoA + H2O (R03026, EC 4.2.1.150, 4.2.1.17). Catalysed by short-chain-enoyl-CoA hydratase: LILAB_21270, LILAB_27190; 3-hydroxyacyl-CoA dehydrogenase / enoyl-CoA hydratase / 3-hydroxybutyryl-CoA epimerase: LILAB_11490, fadJ.
(S)-3-Hydroxybutanoyl-CoA <=> Acetoacetyl-CoA. (S)-3-Hydroxybutanoyl-CoA + NAD+ <=> Acetoacetyl-CoA + NADH + H+ (R01975, EC 1.1.1.35). Catalysed by 3-hydroxyacyl-CoA dehydrogenase / enoyl-CoA hydratase / 3-hydroxybutyryl-CoA epimerase: LILAB_11490, fadJ; 3-hydroxyacyl-CoA dehydrogenase: LILAB_33645.
Acetoacetyl-CoA <=> Acetyl-CoA. 2 Acetyl-CoA <=> CoA + Acetoacetyl-CoA (R00238, EC 2.3.1.9). Catalysed by acetyl-CoA C-acetyltransferase: LILAB_11485, LILAB_27155.
(R)-3-Hydroxybutanoyl-CoA <=> Crotonoyl-CoA. (R)-3-Hydroxybutanoyl-CoA <=> Crotonoyl-CoA + H2O (R03027, EC 4.2.1.55). Catalysed by 3-hydroxybutyryl-CoA dehydratase: LILAB_22840.
D-Erythrose 4-phosphate + Glycerone phosphate => Sedoheptulose 1,7-bisphosphate. Sedoheptulose 1,7-bisphosphate <=> Glycerone phosphate + D-Erythrose 4-phosphate (R01829, EC 4.1.2.13). Catalysed by fructose-bisphosphate aldolase, class I: LILAB_26890.
Acetate => Acetyl-CoA. ATP + Acetate + CoA <=> AMP + Diphosphate + Acetyl-CoA (R00235, EC 6.2.1.1). Catalysed by acetyl-CoA synthetase: LILAB_20525.
Formate + Tetrahydrofolate => 10-Formyltetrahydrofolate. Tetrahydrofolate + Formate + ATP <=> ADP + Orthophosphate + 10-Formyltetrahydrofolate (R00943, EC 6.3.4.3). Catalysed by formate--tetrahydrofolate ligase: LILAB_07875.
10-Formyltetrahydrofolate => 5,10-Methenyltetrahydrofolate. 5,10-Methenyltetrahydrofolate + H2O <=> 10-Formyltetrahydrofolate + H+ (R01655, EC 3.5.4.9). Catalysed by methylenetetrahydrofolate dehydrogenase (NADP+) / methenyltetrahydrofolate cyclohydrolase: LILAB_18820, LILAB_22910.
5,10-Methenyltetrahydrofolate => 5,10-Methylenetetrahydrofolate. 5,10-Methylenetetrahydrofolate + NADP+ <=> 5,10-Methenyltetrahydrofolate + NADPH (R01220, EC 1.5.1.5). Catalysed by methylenetetrahydrofolate dehydrogenase (NADP+) / methenyltetrahydrofolate cyclohydrolase: LILAB_18820, LILAB_22910.
5,10-Methylenetetrahydrofolate => 5-Methyltetrahydrofolate. 5-Methyltetrahydrofolate + NAD+ <=> 5,10-Methylenetetrahydrofolate + NADH + H+ (R07168, EC 1.5.1.54). Catalysed by methylenetetrahydrofolate reductase (NADH): LILAB_22945.
Propanoyl-CoA => Propenoyl-CoA. Electron-transferring flavoprotein + Propanoyl-CoA <=> Reduced electron-transferring flavoprotein + Propenoyl-CoA (R04432, EC 1.3.8.1). Catalysed by butyryl-CoA dehydrogenase: LILAB_27180.
Propanoyl-CoA => Propenoyl-CoA. Propanoyl-CoA + Oxygen <=> Propenoyl-CoA + Hydrogen peroxide (R12356, EC 1.3.3.6). Catalysed by acyl-CoA oxidase: LILAB_14395.
3-Oxopropanoate => Acetyl-CoA. 3-Oxopropanoate + CoA + NAD+ <=> Acetyl-CoA + CO2 + NADH + H+ (R00705, EC 1.2.1.18, 1.2.1.27). Catalysed by malonate-semialdehyde dehydrogenase (acetylating) / methylmalonate-semialdehyde dehydrogenase: LILAB_08125.
3-Oxopropanoate => Acetyl-CoA. 3-Oxopropanoate + CoA + NADP+ <=> Acetyl-CoA + CO2 + NADPH + H+ (R00706, EC 1.2.1.18). Catalysed by malonate-semialdehyde dehydrogenase (acetylating) / methylmalonate-semialdehyde dehydrogenase: LILAB_08125.
D-Ribose 5-phosphate <=> 5-Phospho-alpha-D-ribose 1-diphosphate. ATP + D-Ribose 5-phosphate <=> AMP + 5-Phospho-alpha-D-ribose 1-diphosphate (R01049, EC 2.7.6.1). Catalysed by ribose-phosphate pyrophosphokinase: LILAB_10620, LILAB_33330.
2-Oxoglutarate <=> L-Glutamate. L-Glutamate + NADP+ + H2O <=> 2-Oxoglutarate + Ammonia + NADPH + H+ (R00248, EC 1.4.1.3). Catalysed by glutamate dehydrogenase (NAD(P)+): LILAB_16925, LILAB_29765.
Pyruvate => Acetyl-CoA. Pyruvate + CoA + NAD+ <=> Acetyl-CoA + CO2 + NADH + H+ (R00209, EC 1.2.1.104). Catalysed by pyruvate dehydrogenase E1 component subunit alpha: LILAB_21025; pyruvate dehydrogenase E1 component subunit beta: LILAB_21030; dihydrolipoyl dehydrogenase: LILAB_29235; pyruvate dehydrogenase E2 component (dihydrolipoyllysine-residue acetyltransferase): LILAB_21035, LILAB_29225.
Succinate semialdehyde <=> 4-Hydroxybutanoic acid. 4-Hydroxybutanoic acid + NAD+ <=> Succinate semialdehyde + NADH + H+ (R01644, EC 1.1.1.61). Catalysed by 4-hydroxybutyrate dehydrogenase: LILAB_35625.
Butanoyl-CoA => Crotonoyl-CoA. Butanoyl-CoA + FAD <=> FADH2 + Crotonoyl-CoA (R01175, EC 1.3.3.6, 1.3.8.1). Catalysed by acyl-CoA oxidase: LILAB_14395; butyryl-CoA dehydrogenase: LILAB_27180.
(S)-3-Hydroxybutanoyl-CoA <=> Acetoacetyl-CoA. (S)-3-Hydroxybutanoyl-CoA + NADP+ <=> Acetoacetyl-CoA + NADPH + H+ (R01976, EC 1.1.1.157). Catalysed by 3-hydroxybutyryl-CoA dehydrogenase: LILAB_27195, LILAB_34095.
2-Oxoglutarate => Succinyl-CoA. 2-Oxoglutarate + CoA + NAD+ <=> Succinyl-CoA + CO2 + NADH + H+ (R08549, EC 1.2.1.105). Catalysed by 2-oxoglutarate dehydrogenase E1 component: LILAB_16125; dihydrolipoyl dehydrogenase: LILAB_29235; 2-oxoglutarate dehydrogenase E2 component (dihydrolipoamide succinyltransferase): LILAB_16110.
alpha-D-Glucose 6-phosphate <=> beta-D-Fructose 6-phosphate (R02740, EC 5.3.1.9). Catalysed by glucose-6-phosphate isomerase: pgi.
L-Serine => Ammonia + Pyruvate. L-Serine <=> Pyruvate + Ammonia (R00220, EC 4.3.1.17, 4.3.1.19). Catalysed by L-serine dehydratase: LILAB_15510; threonine dehydratase: LILAB_16920.
Formate => CO2. Formate + NAD+ <=> H+ + CO2 + NADH (R00519, EC 1.17.1.9). Catalysed by formate dehydrogenase major subunit: LILAB_27475, LILAB_27480; formate dehydrogenase iron-sulfur subunit: LILAB_27485.
D-Gluconic acid => 6-Phospho-D-gluconate. ATP + D-Gluconic acid <=> ADP + 6-Phospho-D-gluconate (R01737, EC 2.7.1.12). Catalysed by gluconokinase: LILAB_05750.
Formaldehyde => Formate. S-Formylglutathione + H2O <=> Formate + Glutathione (R00527, EC 3.1.2.12). Catalysed by S-formylglutathione hydrolase: LILAB_10930.
Formaldehyde => Formate. Formaldehyde + NAD+ + H2O <=> Formate + NADH + H+ (R00604, EC 1.2.1.46). Catalysed by glutathione-independent formaldehyde dehydrogenase: LILAB_04645, LILAB_34735.
Formaldehyde => Formate. S-(Hydroxymethyl)glutathione + NAD+ <=> S-Formylglutathione + NADH + H+ (R06983, EC 1.1.1.284). Catalysed by S-(hydroxymethyl)glutathione dehydrogenase / alcohol dehydrogenase: LILAB_10925.

Other genes on the map
LILAB_08550: putative glucose 1-dehydrogenase [K22969; EC 1.1.1.47]

Modules complete in this genome
Serine biosynthesis, glycerate-3P => serine (M00020)
Cysteine biosynthesis, serine => cysteine (M00021)
Citrate cycle, first carbon oxidation, oxaloacetate => 2-oxoglutarate (M00010)
Citrate cycle, second carbon oxidation, 2-oxoglutarate => oxaloacetate (M00011)
Glyoxylate cycle (M00012)
Glycolysis, core module involving three-carbon compounds (M00002)
Pentose phosphate pathway (Pentose phosphate cycle) (M00004)
PRPP biosynthesis, ribose-5P => PRPP (M00005)
Pentose phosphate pathway, oxidative phase, glucose-6P => ribulose-5P (M00006)
Glycolysis (Embden-Meyerhof pathway), glucose => pyruvate (M00001)
Pentose phosphate pathway, non-oxidative phase, fructose-6P => ribose-5P (M00007)
Citrate cycle (TCA cycle, Krebs cycle) (M00009)
Glycine cleavage system (M00621)
CAM (Crassulacean acid metabolism), dark (M00168)
Pyruvate oxidation, pyruvate => acetyl-CoA (M00307)
